# Cardiolipin Biosynthesis CL(18:4(6Z,9Z,12Z,15Z)/16:0/20:5(5Z,8Z,11Z,14Z,17Z)/20:3(11Z,14Z,17Z)) (SMP0219192)

Organism: Homo sapiens
Category: Metabolite Pathway / Metabolic

## Summary
Cardiolipin (CL) is an important component of the inner mitochondrial membrane where it constitutes about 20% of the total lipid composition. It is essential for the optimal function of numerous enzymes that are involved in mitochondrial energy metabolism (Wikipedia). Cardiolipin biosynthesis occurs mainly in the mitochondria, but there also exists an alternative synthesis route for CDP-diacylglycerol that takes place in the endoplasmic reticulum. This second route may supplement this pathway. All membrane-localized enzymes are coloured dark green in the image. First, dihydroxyacetone phosphate (or glycerone phosphate) from glycolysis is used by the cytosolic enzyme glycerol-3-phosphate dehydrogenase [NAD(+)] to synthesize sn-glycerol 3-phosphate. Second, the mitochondrial outer membrane enzyme glycerol-3-phosphate acyltransferase esterifies an acyl-group to the sn-1 position of sn-glycerol 3-phosphate to form 1-acyl-sn-glycerol 3-phosphate (lysophosphatidic acid or LPA). Third, the enzyme 1-acyl-sn-glycerol-3-phosphate acyltransferase converts LPA into phosphatidic acid (PA or 1,2-diacyl-sn-glycerol 3-phosphate) by esterifying an acyl-group to the sn-2 position of the glycerol backbone. PA is then transferred to the inner mitochondrial membrane to continue cardiolipin synthesis. Fourth, magnesium-dependent phosphatidate cytidylyltransferase catalyzes the conversion of PA into CDP-diacylglycerol. Fifth, CDP-diacylglycerol--glycerol-3-phosphate 3-phosphatidyltransferase synthesizes phosphatidylglycerophosphate (PGP). Sixth, phosphatidylglycerophosphatase and protein-tyrosine phosphatase dephosphorylates PGP to form phosphatidylglycerol (PG). Last, cardiolipin synthase catalyzes the synthesis of cardiolipin by transferring a phosphatidyl group from a second CDP-diacylglycerol to PG. It requires a divalent metal cation cofactor.

## Reactions among these elements
1. Dihydroxyacetone phosphate + NADH => Glycerol 3-phosphate + NAD; catalyst: Glycerol-3-phosphate dehydrogenase [NAD(+)], cytoplasmic (GPD1)
2. Stearidonoyl-CoA + Glycerol 3-phosphate => Coenzyme A + LysoPA(18:4(6Z,9Z,12Z,15Z)/0:0); catalyst: Glycerol-3-phosphate acyltransferase (GPAM)

## Proteins
Glycerol-3-phosphate dehydrogenase [NAD(+)], cytoplasmic (GPD1, P21695); 1-Acyl-sn-glycerol-3-phosphate acyltransferase epsilon (AGPAT5, Q9NUQ2); Phosphatidate cytidylyltransferase 2 (CDS2, O95674); CDP-diacylglycerol--glycerol-3-phosphate 3-phosphatidyltransferase, mitochondrial (PGS1, Q32NB8); Phosphatidylglycerophosphatase and protein-tyrosine phosphatase 1 (PTPMT1, Q8WUK0); Cardiolipin synthase (CRLS1, Q9UJA2); Glycerol-3-phosphate acyltransferase

## Genes in the diagram
GPAM

## Metabolites
Coenzyme A; Cytidine monophosphate; Cytidine triphosphate; Dihydroxyacetone phosphate; Glycerol 3-phosphate; Hydrogen Ion; LysoPA(18:4(6Z,9Z,12Z,15Z)/0:0); NAD; NADH; PA(18:4(6Z,9Z,12Z,15Z)/16:0); PG(16:0/16:0); Phosphate; Pyrophosphate; Stearidonoyl-CoA; Water

## References
PMID 16678169, PMID 21173190, PMID 22409430, PMID 18238778, PMID 24549054, PMID 7772607, PMID 14702039, PMID 17974005